Starch and sucrose metabolism in Limosilactobacillus fermentum IFO 3956
Subsystem of Lactobacillus fermentum IFO 3956 (Tjmoutinho/Lactobacillus), a genome-scale metabolic model of Limosilactobacillus fermentum IFO 3956. It holds 6 reactions and 4 genes.
The model file names no subsystems; reactions are grouped by the subsystem or pathway that their identifiers have in BiGG, VMH, KEGG or MetaCyc, so a group may be only a fragment of its pathway.

- Phosphate + TRHL <=> D-Glucose + beta-D-Glucose 1-phosphate in the cytosol. alpha,alpha-Trehalose:orthophosphate beta-D-glucosyltransferase (EC 2.4.1.64), encoded by 334390_._5_._peg_._25.
- Phosphate + Maltose <=> D-Glucose + beta-D-Glucose 1-phosphate in the cytosol. Maltose:phosphate 1-beta-D-glucosyltransferase (EC 2.4.1.8), encoded by 334390_._5_._peg_._25.
- H2O + Amylotriose <=> D-Glucose + Maltose in the cytosol. Maltodextrin glucosidase (maltotriose) (EC 2.4.1.8, 3.2.1.20), encoded by 334390_._5_._peg_._802.
- H2O + Starch <=> D-Glucose + Amylose in the cytosol. Dextrin 6-alpha-D-glucanohydrolase (EC 3.2.1.33), encoded by 334390_._5_._peg_._443.
- H2O + Maltose => 2 D-Glucose in the cytosol. maltose glucohydrolase (EC 3.2.1.20), encoded by 334390_._5_._peg_._802.
- beta-D-Glucose 1-phosphate <=> beta-D-Glucose 6-phosphate in the cytosol. beta-D-Glucose 1-phosphate 1,6-phosphomutase (EC 5.4.2.6), encoded by 334390_._5_._peg_._26 or 334390_._5_._peg_._26.